One subsystem of AGORA2 Salmonella enterica subsp enterica serovar Typhimurium str ST1660 06, a genome-scale metabolic model of Salmonella enterica subsp enterica serovar Typhimurium str ST1660 06, version 2.01: 4 reactions and 5 genes.

1. Dimethylallyltranstransferase, EC 2.5.1.1
   Dimethylallyl diphosphate + Isopentenyl diphosphate -> Geranyl diphosphate + Diphosphate  (cytosol)
   Genes: unknown gene and (AX02_RS21715 or WP_001047354.1) and unknown gene and (AX02_RS06025 or WP_000348074.1)
   Rhea 22411; KEGG R01658; MetaNetX MNXR97512

2. Geranyltranstransferase, EC 2.5.1.10
   Geranyl diphosphate + Isopentenyl diphosphate -> Farnesyl diphosphate + Diphosphate  (cytosol)
   Genes: (unknown gene and (WP_000348074.1 or AX02_RS06025) and unknown gene and (AX02_RS21715 or WP_001047354.1)) or (AX02_RS06025 or WP_000348074.1)
   Rhea 19364; KEGG R02003; MetaNetX MNXR99634

3. Farnesyltranstransferase, EC 2.5.1.29
   Farnesyl diphosphate + Isopentenyl diphosphate -> 2-trans,6-trans,10-trans-geranylgeranyl diphosphate(3-) + Diphosphate  (cytosol)
   Genes: AX02_RS21715 or WP_001047354.1
   MetaNetX MNXR55435

4. Farnesyltranstransferase (Trans, Trans, Cis-Geranylgeranyl Diphosphate-Generating), EC 2.5.1.-
   Farnesyl diphosphate + Isopentenyl diphosphate -> Diphosphate + trans,trans,cis-Geranylgeranyl diphosphate  (cytosol)
   Genes: AX02_RS04950
   MetaNetX MNXR99666

Genes: AX02_RS21715, WP_001047354.1, AX02_RS06025, WP_000348074.1, AX02_RS04950

Subsystem: Cholesterol metabolism